Organism: Bos taurus
Category: Metabolic
Propagated by homology from PW042529

Summary:
A triglyceride (TG, triacylglycerol, TAG, or triacylglyceride) is an ester derived from glycerol and three fatty acids. Triglycerides are the main constituents of body fat in humans and other animals, as well as vegetable fat. They are also present in the blood to enable the bidirectional transference of adipose fat and blood glucose from the liver, and are a major component of human skin oils. (Wikipedia) De novo biosynthesis of triglycerides is also known as the phosphatidic acid pathway, and it is mainly associated with the liver and adipose tissue. All membrane-localized enzymes are coloured dark green in the image. First, dihydroxyacetone phosphate (or glycerone phosphate) from glycolysis is used by the cytosolic enzyme glycerol-3-phosphate dehydrogenase [NAD(+)] to synthesize sn-glycerol 3-phosphate. Second, the mitochondrial outer membrane enzyme glycerol-3-phosphate acyltransferase esterifies an acyl-group to the sn-1 position of sn-glycerol 3-phosphate to form 1-acyl-sn-glycerol 3-phosphate (lysophosphatidic acid or LPA). The next three steps are localized to the endoplasmic reticulum membrane. The enzyme 1-acyl-sn-glycerol-3-phosphate acyltransferase converts LPA into phosphatidic acid (1,2-diacyl-sn-glycerol 3-phosphate) by esterifying an acyl-group to the sn-2 position of the glycerol backbone. Next, magnesium-dependent phosphatidate phosphatase catalyzes the conversion of phosphatidic acid into diacylglycerol. Last, the enzyme diacylglycerol O-acyltransferase synthesizes triacylglycerol from diacylglycerol and a fatty acyl-CoA.

Proteins:
Glycerol-3-phosphate dehydrogenase [NAD(+)], cytoplasmic (GPD1, Q5EA88)

Metabolites:
Anteisopentacosanoyl-CoA; Coenzyme A; DG(i-22:0/12:0/0:0); Dihydroxyacetone phosphate; Glycerol 3-phosphate; Hydrogen Ion; Isodocosanoyl-CoA; Lauroyl-CoA; LysoPA(i-22:0/0:0); NAD; NADH; PA(i-22:0/12:0); Phosphate; TG(i-22:0/12:0/a-25:0); Water

Reactions among these elements:
1. Dihydroxyacetone phosphate + NADH => Glycerol 3-phosphate + NAD; enzyme: Glycerol-3-phosphate dehydrogenase [NAD(+)], cytoplasmic (GPD1)
2. Isodocosanoyl-CoA + Glycerol 3-phosphate => Coenzyme A + LysoPA(i-22:0/0:0); enzyme: Glycerol-3-phosphate acyltransferase (GNPAT)
3. LysoPA(i-22:0/0:0) + Lauroyl-CoA => Coenzyme A + PA(i-22:0/12:0); enzyme: 1-Acyl-sn-glycerol-3-phosphate acyltransferase (AGPAT1)
4. PA(i-22:0/12:0) + Water => DG(i-22:0/12:0/0:0) + Phosphate; enzyme: Phosphatidate phosphatase
5. DG(i-22:0/12:0/0:0) + Anteisopentacosanoyl-CoA => TG(i-22:0/12:0/a-25:0) + Coenzyme A; enzyme: Diacylglycerol O-acyltransferase

Pathway: De Novo Triacylglycerol Biosynthesis TG(i-22:0/12:0/a-25:0) (PW166744)